One subsystem of AGORA2 Enterococcus faecalis TX0630, a genome-scale metabolic model of Enterococcus faecalis TX0630, version 2.01: 5 reactions and 5 genes.

1. 2-Hydroxy-3-oxoadipate glyoxylate-lyase (carboxylating)
   2-Hydroxy-3-oxoadipate + CO2 <=> 2-Oxoglutarate + glyoxylate + H+  (cytosol)
   Genes: HMPREF9511_RS20285

2. Glyoxylate Oxidase
   glyoxylate + H2O + NAD+ => 2 H+ + NADH + oxalate(2-)  (cytosol)
   Genes: WP_002379908.1

3. Phosphoglycolate Phosphatase, EC 3.1.3.18
   2-phosphonatoglycolate(3-) + H2O => glycolate + phosphate  (cytosol)
   Genes: HMPREF9511_RS08025

4. tartronate semialdehyde reductase irreversible
   2-Hydroxy-3-oxopropanoate + H+ + NADH => D-glycerate + NAD+  (cytosol)
   Genes: (WP_002356274.1 or HMPREF9511_RS18460) or (WP_002356274.1 or HMPREF9511_RS18460)

5. tartronate semialdehyde reductase, NADP, EC 1.1.1.60
   2-Hydroxy-3-oxopropanoate + H+ + NADPH <=> D-glycerate + NADP+  (cytosol)
   Genes: (WP_002356274.1 or HMPREF9511_RS18460) or (HMPREF9511_RS18460 or WP_002356274.1)

Genes: HMPREF9511_RS20285, WP_002379908.1, HMPREF9511_RS08025, WP_002356274.1, HMPREF9511_RS18460

Subsystem: Glyoxylate and dicarboxylate metabolism